Drug metabolism in Homo sapiens (part 4 of 4)
Subsystem of blankName (saracardoso/Metabolic_Models), a genome-scale metabolic model of Homo sapiens. It holds 572 reactions and 55 genes.

424. efflux of cerivastatin-M24 into bile (MAR12547)
   ATP [cytosol] + H2O [cytosol] + cerivastatin-M24 [cytosol] → ADP [cytosol] + H+ [cytosol] + Pi [cytosol] + cerivastatin-M24 [extracellular]
   Genes: ABCG2 Closed in the default model.

425. exit of cerivastatin-M24 into hepatic vein (MAR12548)
   cerivastatin-M24 [cytosol] → cerivastatin-M24 [extracellular]
   Evidence: PMID 10976657 Closed in the default model.

426. exit of cerivastatin-M1 into hepatic vein (MAR12534)
   cerivastatin-M1 [cytosol] → cerivastatin-M1 [extracellular]
   Evidence: PMID 10976657 Closed in the default model.

427. demethylation of cerivastatin-M23 to M24 in hepatocytes (MAR12535), EC 1.14.14.1, 1.14.13.-
   2 H+ + NADPH + O2 + SAH + cerivastatin-M23 → H2O2 + NADP+ + SAM + cerivastatin-M24  (endoplasmic reticulum)
   Genes: CYP2C8 or CYP3A4
   Evidence: PMID 10976657, 12433802, 9172950, 10976657, 20739906, 9804052, 11129127 Closed in the default model.

428. cerivastatin uptake by hepatocytes by active transport (MAR12536)
   ATP [cytosol] + H2O [cytosol] + cerivastatin [extracellular] → ADP [cytosol] + H+ [cytosol] + Pi [cytosol] + cerivastatin [cytosol]
   Evidence: PMID 10976657 Closed in the default model.

429. efflux of cerivastatin by P-gp or BCRP from the enterocytes into lumen (MAR12537), EC 3.6.3.44
   ATP [cytosol] + H2O [cytosol] + cerivastatin [cytosol] → ADP [cytosol] + H+ [cytosol] + Pi [cytosol] + cerivastatin [extracellular]
   Genes: ABCB1 or ABCG2
   Evidence: PMID 20103563 Closed in the default model.

430. cerivastatin uptake by enterocytes (MAR12550)
   cerivastatin [extracellular] → cerivastatin [cytosol]
   Evidence: PMID 10976657 Closed in the default model.

431. CRVSitr (MAR12939)
   cerivastatin [cytosol] → cerivastatin [endoplasmic reticulum] Closed in the default model.

432. demethylation of cerivastatin to M1 in hepatocytes (MAR12539), EC 1.14.14.1, 1.14.13.-
   2 H+ + NADPH + O2 + SAH + cerivastatin → H2O2 + NADP+ + SAM + cerivastatin-M1  (endoplasmic reticulum)
   Genes: CYP2C8 or CYP3A4
   Evidence: PMID 12433802, 9172950, 10976657, 20739906, 9804052, 11129127 Closed in the default model.

433. glucuronidation of cerivastatin-M1 (MAR12557), EC 2.4.1.17
   UDP-glucuronate + cerivastatin-M1 → H+ + UDP + cerivastatin-M1-glucuronide  (endoplasmic reticulum)
   Genes: UGT1A1 or UGT1A3
   Evidence: PMID 9172950, 11950779, 15801541

434. beta-glucuronidase of cerivastatin-M1-glucuronide to M1 form (MAR12540), EC 3.2.1.31
   H2O + cerivastatin-M1-glucuronide → glucuronate + cerivastatin-M1  (endoplasmic reticulum)
   Genes: GUSB
   Evidence: PMID 9172950, 11950779, 15801541

435. spontaneous conversion of glucuronide to cerivastatin-M22 in hepatocytes (MAR12542)
   SAM + cerivastatin-M1-glucuronide → glucuronate + H+ + SAH + cerivastatin-M22  (endoplasmic reticulum)
   Evidence: PMID 9172950, 11950779, 15801541 Closed in the default model.

436. CRVSM22itr (MAR12940)
   cerivastatin-M22 [endoplasmic reticulum] → cerivastatin-M22 [cytosol] Closed in the default model.

437. de-lactonization of cerivastatin-M22 to cerivastatin-M1 in hepatocytes (MAR12538)
   H+ + H2O + SAH + cerivastatin-M22 → SAM + cerivastatin-M1  (cytosol)
   Evidence: PMID 9172950, 11950779, 15801541 Closed in the default model.

438. efflux of cerivastatin-M1 into bile (MAR12541)
   ATP [cytosol] + H2O [cytosol] + cerivastatin-M1 [cytosol] → ADP [cytosol] + H+ [cytosol] + Pi [cytosol] + cerivastatin-M1 [extracellular]
   Genes: ABCG2 Closed in the default model.

439. hydroxylation of cerivastatin to M23 in hepatocytes (MAR12543), EC 1.14.14.1
   H+ + NADPH + O2 + cerivastatin → H2O + NADP+ + cerivastatin-M23  (endoplasmic reticulum)
   Genes: CYP2C8
   Evidence: PMID 12433802, 9172950, 10976657, 20739906, 9804052, 11129127 Closed in the default model.

440. glucuronidation of cerivastatin-M23 (MAR12558), EC 2.4.1.17
   UDP-glucuronate + cerivastatin-M23 → H+ + UDP + cerivastatin-M23-glucuronide  (endoplasmic reticulum)
   Genes: UGT1A1 or UGT1A3
   Evidence: PMID 9172950, 11950779, 15801541

441. beta-glucuronidase of cerivastatin-M23-glucuronide to M23 form (MAR12544), EC 3.2.1.31
   H2O + cerivastatin-M23-glucuronide → glucuronate + cerivastatin-M23  (endoplasmic reticulum)
   Genes: GUSB
   Evidence: PMID 9172950, 11950779, 15801541

442. spontaneous conversion of glucuronide to cerivastatin-M31 in hepatocytes (MAR12549)
   SAM + cerivastatin-M23-glucuronide → glucuronate + H+ + SAH + cerivastatin-M31  (endoplasmic reticulum)
   Evidence: PMID 9172950, 11950779, 15801541 Closed in the default model.

443. cerivastatin uptake by hepatocytes (MAR12551)
   HCO3- [cytosol] + cerivastatin [extracellular] → HCO3- [extracellular] + cerivastatin [cytosol]
   Genes: SLCO1B1 Closed in the default model.

444. uptake of cyclosporine by the enterocytes (MAR12555)
   cyclosporine [extracellular] ⇌ cyclosporine [cytosol]
   Evidence: PMID 1540489

445. efflux of cyclosporine by P-gp from the enterocytes into lumen (MAR12556), EC 3.6.3.44
   ATP [cytosol] + H2O [cytosol] + cyclosporine [cytosol] → ADP [cytosol] + H+ [cytosol] + Pi [cytosol] + cyclosporine [extracellular]
   Genes: ABCB1
   Evidence: PMID 20103563

446. CSAitr (MAR12943)
   cyclosporine [cytosol] → cyclosporine [endoplasmic reticulum] Closed in the default model.

447. formation of deoxy-fluvastatin-dinor (MAR12562), EC 1.3.3.6, 4.2.1.17, 1.1.1.35, 2.3.1.16
   CoA + H2O + NAD+ + fluvastatin → acetyl-CoA + H+ + H2O2 + NADH + deoxy-fluvastatin-dinor  (peroxisome)
   Genes: ACAA1 or EHHADH or HSD17B4 or ACOX1
   Evidence: PMID 9804052, 8104114 Closed in the default model.

448. oxidation of fluvastatin to N-desisopropyl-fluvastatin in hepatocytes (MAR12564), EC 1.14.13.-
   4 H+ + NADPH + O2 + 3 SAH + fluvastatin → H2O2 + NADP+ + 3 SAM + N-desisopropyl-fluvastatin  (endoplasmic reticulum)
   Genes: CYP2C9
   Evidence: PMID 10064574, 11368292, 8104114, 9804052 Closed in the default model.

449. excretion of dehydro-gliclazide into bile (MAR12566)
   ATP [cytosol] + H2O [cytosol] + dehydro-gliclazide [cytosol] → ADP [cytosol] + H+ [cytosol] + Pi [cytosol] + dehydro-gliclazide [extracellular]
   Evidence: PMID 1794262 Closed in the default model.

450. dehydrogenation of gliclazide to dehydro-gliclazide in hepatocytes (MAR12567)
   NADP+ + Gliclazide → H+ + NADPH + dehydro-gliclazide  (cytosol)
   Evidence: PMID 8825191 Closed in the default model.

451. excretion of dehydro-gliclazide into hepatic vein (MAR12568)
   dehydro-gliclazide [cytosol] → dehydro-gliclazide [extracellular]
   Evidence: PMID 8825191 Closed in the default model.

452. oxidation of pravastatin to desacyl pravastatin in hepatocytes (MAR12569), EC 1.14.13.-
   6 H+ + NADPH + 5 SAH + pravastatin → 2 H2O + NADP+ + 5 SAM + desacyl dehydro-pravastatin  (endoplasmic reticulum)
   Genes: CYP3A4
   Evidence: PMID 9929499, 1680649, 9804052, 11192474

453. DSPVSitr (MAR12946)
   desacyl dehydro-pravastatin [endoplasmic reticulum] ⇌ desacyl dehydro-pravastatin [cytosol]

454. efflux of desacyl dehydro-pravastatin into bile (MAR12570)
   ATP [cytosol] + H2O [cytosol] + desacyl dehydro-pravastatin [cytosol] → ADP [cytosol] + H+ [cytosol] + Pi [cytosol] + desacyl dehydro-pravastatin [extracellular]
   Genes: ABCC2 or ABCB11 or ABCG2
   Evidence: PMID 16714062, 17177112 Closed in the default model.

455. exit of desacyl dehydro-pravastatin into hepatic vein (MAR12571)
   desacyl dehydro-pravastatin [cytosol] ⇌ desacyl dehydro-pravastatin [extracellular]
   Evidence: PMID 1680649, 11192473, 9804052, 16714062, 18563955

456. formation of epoxy derivative of tacrolimus in hepatocytes (MAR12572)
   3 H+ + O2 + 3 SAH + Tacrolimus → 3 SAM + 31-O-Desmethyl,19-Hydroxy,37, 39-Epoxy-tacrolimus  (endoplasmic reticulum)
   Evidence: PMID 12190331, 7536652, 17965516, 16501005 Closed in the default model.

457. glucuronidation of fluvastatin (MAR12720)
   UDP-glucuronate + fluvastatin → H+ + UDP + fluvstatin-glucuronide  (endoplasmic reticulum)
   Evidence: PMID 15801541, 11950779, 8104114 Closed in the default model.

458. spontaneous conversion of glucuronide to trans-lactone-fluvastatin in hepatocytes (MAR12857)
   fluvstatin-glucuronide → glucuronate + trans-lactone-fluvastatin  (endoplasmic reticulum)
   Evidence: PMID 15801541, 11950779, 8104114 Closed in the default model.

459. hydrolysis of lactone to fluvastatin in hepatocytes (MAR12724)
   H2O + trans-lactone-fluvastatin → fluvastatin  (endoplasmic reticulum)
   Evidence: PMID 15801541, 11950779, 8104114 Closed in the default model.

460. TLACFVSitr (MAR12984)
   trans-lactone-fluvastatin [endoplasmic reticulum] → trans-lactone-fluvastatin [cytosol] Closed in the default model.

461. exit of trans-lactone-fluvastatin into hepatic vein for excretion in urine (MAR12858)
   trans-lactone-fluvastatin [cytosol] → trans-lactone-fluvastatin [extracellular]
   Evidence: PMID 8104114, 11368292 Closed in the default model.

462. efflux of fluvastatin into bile for excretion into faeces (MAR12725)
   ATP [cytosol] + H2O [cytosol] + fluvastatin [cytosol] → ADP [cytosol] + H+ [cytosol] + Pi [cytosol] + fluvastatin [extracellular] Closed in the default model.

463. uptake of fluvastatin by enterocytes (MAR12727)
   HCO3- [cytosol] + fluvastatin [extracellular] → HCO3- [extracellular] + fluvastatin [cytosol]
   Genes: SLCO2B1 Closed in the default model.

464. efflux of fluvastatin from enterocytes into portal blood (MAR12726)
   fluvastatin [cytosol] → fluvastatin [extracellular]
   Evidence: PMID 11368292 Closed in the default model.

465. threo isomer formation of fluvastatin (MAR12854)
   fluvastatin → threo-isomer of fluvastain  (cytosol)
   Evidence: PMID 8104114 Closed in the default model.

466. exit of threo-isomer of fluvastain into hepatic vein for excretion in urine (MAR12855)
   threo-isomer of fluvastain [cytosol] → threo-isomer of fluvastain [extracellular]
   Evidence: PMID 8104114, 11368292 Closed in the default model.

467. FVSitx (MAR12948)
   fluvastatin [cytosol] → fluvastatin [peroxisome] Closed in the default model.

468. FVSCOAhc (MAR12994)
   ATP + CoA + fluvastatin → AMP + PPi + fluvastatin-CoA form  (cytosol) Closed in the default model.

469. FVSCOAitx (MAR12949)
   fluvastatin-CoA form [cytosol] → fluvastatin-CoA form [peroxisome] Closed in the default model.

470. beta oxidation (4 cycles) & CYP oxidation of fluvastatin-CoA to des-isoproylpropionic-acid-fluvastatin-CoA in hepatocytes (MAR12808), EC 1.3.3.6, 4.2.1.17, 1.1.1.35, 2.3.1.16, 1.14.13.-
   4 CoA + 2 H2O + 4 NAD+ + NADPH + 2 O2 + fluvastatin-CoA form → 4 acetyl-CoA + 3 H+ + 2 H2O2 + 4 NADH + NADP+ + des-isoproylpropionic-acid-fluvastatin-CoA  (peroxisome)
   Genes: ACAA1 or EHHADH or HSD17B4 or CYP2C9 or ACOX1
   Evidence: PMID 9804052, 8104114 Closed in the default model.

471. PROFVSCOAitx (MAR12973)
   des-isoproylpropionic-acid-fluvastatin-CoA [peroxisome] → des-isoproylpropionic-acid-fluvastatin-CoA [cytosol] Closed in the default model.

472. thioesterase/ hydrolase for release of des-isoproylpropionic-acid-fluvastatin in hepatocytes (MAR12809)
   H2O + 2 SAM + des-isoproylpropionic-acid-fluvastatin-CoA → CoA + 2 H+ + 2 SAH + des-isoproylpropionic-acid-fluvastatin  (cytosol)
   Evidence: PMID 9804052, 8104114 Closed in the default model.

473. exit of des-isoproylpropionic-acid-fluvastatin into hepatic vein (MAR12810)
   des-isoproylpropionic-acid-fluvastatin [cytosol] → des-isoproylpropionic-acid-fluvastatin [extracellular]
   Evidence: PMID 8104114, 11368292 Closed in the default model.

474. FVSitr (MAR13023)
   fluvastatin [cytosol] → fluvastatin [endoplasmic reticulum] Closed in the default model.

475. excretion of gliclazide into bile (MAR12730)
   ATP [cytosol] + H2O [cytosol] + Gliclazide [cytosol] → ADP [cytosol] + H+ [cytosol] + Pi [cytosol] + Gliclazide [extracellular]
   Evidence: PMID 1794262 Closed in the default model.

476. uptake of gliclazide into enterocytes (MAR12731)
   Gliclazide [extracellular] → Gliclazide [cytosol]
   Evidence: PMID 18844675, 1794262 Closed in the default model.

477. GLZitr (MAR12953)
   Gliclazide [cytosol] → Gliclazide [endoplasmic reticulum] Closed in the default model.

478. oxidation of gliclazide to methyl-hydroxy-gliclazide in hepatocytes (MAR12790), EC 1.14.13.-, 1.14.14.1
   H+ + NADPH + O2 + Gliclazide → H2O + NADP+ + Methyl-hydroxy-gliclazide  (endoplasmic reticulum)
   Genes: CYP2C18 or CYP2C9 or CYP2C19
   Evidence: PMID 18204476, 1794262, 17517049, 8825191, 3984386 Closed in the default model.

479. MHGLZitr (MAR13017)
   Methyl-hydroxy-gliclazide [endoplasmic reticulum] → Methyl-hydroxy-gliclazide [cytosol] Closed in the default model.

480. excretion of Methyl-hydroxy-gliclazide into bile (MAR12789)
   ATP [cytosol] + H2O [cytosol] + Methyl-hydroxy-gliclazide [cytosol] → ADP [cytosol] + H+ [cytosol] + Pi [cytosol] + Methyl-hydroxy-gliclazide [extracellular]
   Evidence: PMID 1794262 Closed in the default model.

481. excretion of Methyl-hydroxy-gliclazide into hepatic vein (MAR12791)
   Methyl-hydroxy-gliclazide [cytosol] → Methyl-hydroxy-gliclazide [extracellular]
   Evidence: PMID 8825191 Closed in the default model.

482. oxidation of losartan to active metabolite EXP3174 (M6) in hepatocytes (MAR12756), EC 1.14.13.-
   O2 + Losartan → H+ + H2O + Losartan-E3174/ losartan-M6  (endoplasmic reticulum)
   Genes: CYP2C9 or CYP3A4
   Evidence: PMID 16029066, 7736913, 1352222, 8529329, 7736926, 11408373 Closed in the default model.

483. glucuronidation of losartan-M6 to losartan-M4 in hepatocytes (MAR12765)
   UDP-glucuronate + Losartan-E3174/ losartan-M6 → UDP + Losartan-M4 (glucuronide derivative)  (endoplasmic reticulum)
   Evidence: PMID 16029066, 1352222, 18378273 Closed in the default model.

484. LST4EXPitr (MAR13016)
   Losartan-E3174/ losartan-M6 [endoplasmic reticulum] → Losartan-E3174/ losartan-M6 [cytosol] Closed in the default model.

485. uptake of Losartan-E3174 into hepatocytes (MAR12757)
   chloride [cytosol] + Losartan-E3174/ losartan-M6 [extracellular] → chloride [extracellular] + Losartan-E3174/ losartan-M6 [cytosol]
   Evidence: PMID 12024214 Closed in the default model.

486. uptake of losartan via antiport into enterocytes (MAR12772)
   chloride [cytosol] + Losartan [extracellular] ⇌ chloride [extracellular] + Losartan [cytosol]
   Evidence: PMID 12024214

487. efflux of Torasemide-M1 into hepatic vein (MAR12859)
   chloride [extracellular] + Torasemide-M1 [cytosol] → chloride [cytosol] + Torasemide-M1 [extracellular]
   Evidence: PMID 9474471 Closed in the default model.

488. uptake of Losartan-N2-glucuronide / Losartan-M7 into hepatocytes (MAR12771)
   chloride [cytosol] + Losartan-N2-glucuronide / Losartan-M7 [extracellular] → chloride [extracellular] + Losartan-N2-glucuronide / Losartan-M7 [cytosol]
   Evidence: PMID 12024214 Closed in the default model.

489. efflux of Torasemide-M3 into hepatic vein (MAR12861)
   chloride [extracellular] + Torasemide-M3 [cytosol] → chloride [cytosol] + Torasemide-M3 [extracellular]
   Evidence: PMID 9474471 Closed in the default model.

490. efflux of Torasemide-M5 into hepatic vein (MAR12863)
   chloride [extracellular] + Torasemide-M5 [cytosol] → chloride [cytosol] + Torasemide-M5 [extracellular]
   Evidence: PMID 9474471 Closed in the default model.

491. efflux of Torasemide into hepatic vein (MAR12866)
   chloride [extracellular] + Torasemide [cytosol] → chloride [cytosol] + Torasemide [extracellular]
   Evidence: PMID 9474471 Closed in the default model.

492. uptake of torasemide into enterocytes via antiport (MAR12865)
   HCO3- [cytosol] + Torasemide [extracellular] → HCO3- [extracellular] + Torasemide [cytosol] Closed in the default model.

493. TMDitr (MAR12986)
   Torasemide [cytosol] → Torasemide [endoplasmic reticulum] Closed in the default model.

494. tolyl methylhydroxylation of torasemide in hepatocytes (MAR12860), EC 1.14.13.-
   H+ + NADPH + O2 + Torasemide → H2O + NADP+ + Torasemide-M1  (endoplasmic reticulum)
   Genes: CYP2C9
   Evidence: PMID 7891318, 9474471, 15592327, 16969365, 19442083 Closed in the default model.

495. oxidation of torasemide-M1 to M5 in hepatocytes (MAR12864), EC 1.14.13.-
   O2 + Torasemide-M1 → H+ + H2O + Torasemide-M5  (endoplasmic reticulum)
   Genes: CYP2C9
   Evidence: PMID 7891318, 9474471, 15592327, 16969365, 19442083 Closed in the default model.

496. TMDM1itr (MAR12987)
   Torasemide-M1 [endoplasmic reticulum] → Torasemide-M1 [cytosol] Closed in the default model.

497. hydroxylation of torasemide to torasemide-M3 in hepatocytes (MAR12862)
   H+ + NADPH + O2 + Torasemide → H2O + NADP+ + Torasemide-M3  (endoplasmic reticulum)
   Evidence: PMID 7891318, 9474471, 15592327, 16969365, 19442083 Closed in the default model.

498. uptake of torasemide into hepatocytes via OAT1 (MAR12867)
   AKG [cytosol] + Na+ [extracellular] + Torasemide [extracellular] → AKG [extracellular] + Na+ [cytosol] + Torasemide [cytosol]
   Genes: SLC22A6
   Evidence: PMID 15039295, 16934049, 15592327, 10919840 Closed in the default model.

499. uptake of torasemide into enterocytes via diffusion (MAR12868)
   Torasemide [extracellular] → Torasemide [cytosol] Closed in the default model.

500. efflux of losartan by P-gp from the enterocytes into lumen (MAR12760), EC 3.6.3.44
   ATP [cytosol] + H2O [cytosol] + Losartan [cytosol] → ADP [cytosol] + H+ [cytosol] + Pi [cytosol] + Losartan [extracellular]
   Genes: ABCB1
   Evidence: PMID 20103563

501. uptake of losartan via diffusion into enterocytes (MAR12773)
   Losartan [extracellular] → Losartan [cytosol]
   Evidence: PMID 10725273, 18824524 Closed in the default model.

502. LSTNitr (MAR12959)
   Losartan [cytosol] → Losartan [endoplasmic reticulum] Closed in the default model.

503. formation of losartan-N1-glucuronide in hepatocytes (MAR12758), EC 2.4.1.17
   UDP-glucuronate + Losartan → UDP + Losartan-N1-glucuronide  (endoplasmic reticulum)
   Genes: UGT1A10
   Evidence: PMID 18378273 Closed in the default model.

504. oxidation of losartan to Losartan-M1 in hepatocytes (MAR12761), EC 1.14.13.-
   H+ + NADPH + O2 + Losartan → H2O + NADP+ + Losartan-M1  (endoplasmic reticulum)
   Genes: CYP2C9 or CYP3A4
   Evidence: PMID 16029066, 1352222, 18378273 Closed in the default model.

505. oxidation of losartan to Losartan-M2 in hepatocytes (MAR12763), EC 1.14.13.-
   H+ + NADPH + O2 + Losartan → H2O + NADP+ + Losartan-M2  (endoplasmic reticulum)
   Genes: CYP2C9 or CYP3A4
   Evidence: PMID 16029066, 1352222, 18378273 Closed in the default model.

506. oxidation of losartan to Losartan-M5 in hepatocytes (MAR12767), EC 1.14.13.-
   H+ + NADPH + O2 + Losartan → H2O + NADP+ + Losartan-M5  (endoplasmic reticulum)
   Genes: CYP2C9 or CYP3A4
   Evidence: PMID 16029066, 1352222, 18378273 Closed in the default model.

507. glucuronidation of losartan to losartan-M7/Losartan-N2-glucuronide in hepatocytes (MAR12770), EC 2.4.1.17
   UDP-glucuronate + Losartan → UDP + Losartan-N2-glucuronide / Losartan-M7  (endoplasmic reticulum)
   Genes: UGT2B7 or UGT2B17 or UGT1A9 or UGT1A1 or UGT1A8 or UGT1A10 or UGT1A3 or UGT1A7 or UGT1A4
   Evidence: PMID 16029066, 1352222, 18378273 Closed in the default model.

508. LSTNM7itr (MAR12964)
   Losartan-N2-glucuronide / Losartan-M7 [endoplasmic reticulum] → Losartan-N2-glucuronide / Losartan-M7 [cytosol] Closed in the default model.

509. reconversion of open acid form to lactone form of lovastatin (MAR12774)
   ATP + lovastatin-hydroxyacid form → AMP + PPi + lovastatin lactone form  (cytosol)
   Evidence: PMID 11560866, 7905377, 11950779 Closed in the default model.

510. conversion of pro-durg lovastatin to active hydroxyacid form in hepatocytes (MAR12775), EC 3.1.1.2
   H2O + lovastatin lactone form → H+ + lovastatin-hydroxyacid form  (cytosol)
   Genes: PON3
   Evidence: PMID 9929499, 15772423, 1929403

511. efflux of lovastatin acid by P-gp from the enterocytes into lumen (MAR12776), EC 3.6.3.44
   ATP [cytosol] + H2O [cytosol] + lovastatin-hydroxyacid form [cytosol] → ADP [cytosol] + H+ [cytosol] + Pi [cytosol] + lovastatin-hydroxyacid form [extracellular]
   Genes: ABCB1
   Evidence: PMID 20103563

512. LVSTACIDitr (MAR12967)
   lovastatin-hydroxyacid form [cytosol] → lovastatin-hydroxyacid form [endoplasmic reticulum] Closed in the default model.

513. hydroxylation of lovastatin-hydroxyacid form to 6-beta-hydroxy-lovastatin-acid form (MAR12777), EC 1.14.13.-, 1.14.14.1
   H+ + NADPH + O2 + lovastatin-hydroxyacid form → H2O + NADP+ + 6'-beta-hydroxy-lovastatin-acid form  (endoplasmic reticulum)
   Genes: CYP3A5 or CYP2C8 or CYP3A4
   Evidence: PMID 15998357 Closed in the default model.

514. 6HLVSTACIDitr (MAR12916)
   6'-beta-hydroxy-lovastatin-acid form [endoplasmic reticulum] → 6'-beta-hydroxy-lovastatin-acid form [cytosol] Closed in the default model.

515. hydroxylation of lovastatin-hydroxyacid form to 6-beta-hydroxy-lovastatin-acid form (MAR12778), EC 1.14.13.-, 1.14.14.1
   H+ + NADPH + O2 + lovastatin-hydroxyacid form → 2 H2O + NADP+ + 6'-exomethylene-lovastatin-acid form  (endoplasmic reticulum)
   Genes: CYP3A5 or CYP2C8 or CYP3A4
   Evidence: PMID 15998357 Closed in the default model.

516. 6MELVACIDitr (MAR12919)
   6'-exomethylene-lovastatin-acid form [endoplasmic reticulum] → 6'-exomethylene-lovastatin-acid form [cytosol] Closed in the default model.

517. efflux of lovastatin lactone by P-gp from the enterocytes into lumen (MAR12782), EC 3.6.3.44
   ATP [cytosol] + H2O [cytosol] + lovastatin lactone form [cytosol] → ADP [cytosol] + H+ [cytosol] + Pi [cytosol] + lovastatin lactone form [extracellular]
   Genes: ABCB1
   Evidence: PMID 20103563

518. uptake of lovastatin by enterocytes (MAR12783)
   lovastatin lactone form [extracellular] ⇌ lovastatin lactone form [cytosol]
   Evidence: PMID 16714062

519. LVSTitr (MAR12965)
   lovastatin lactone form [cytosol] → lovastatin lactone form [endoplasmic reticulum] Closed in the default model.

520. oxidation of lovastatin to 3-hydroxy-lovastatin in hepatocytes (MAR12779), EC 1.14.13.-, 1.14.14.1
   H+ + NADPH + O2 + lovastatin lactone form → H2O + NADP+ + 3''-hydroxy-lovastatin lactone form  (endoplasmic reticulum)
   Genes: CYP3A5 or CYP2C8 or CYP3A4
   Evidence: PMID 1929403, 15998357, 11029845 Closed in the default model.

521. 3HLVSTitr (MAR12893)
   3''-hydroxy-lovastatin lactone form [endoplasmic reticulum] → 3''-hydroxy-lovastatin lactone form [cytosol] Closed in the default model.

522. oxidation of lovastatin to 6-beta-hydroxy-lovastatin in hepatocytes (MAR12780), EC 1.14.13.-, 1.14.14.1
   H+ + NADPH + O2 + lovastatin lactone form → H2O + NADP+ + 6'-beta-hydroxy-lovastatin lactone form  (endoplasmic reticulum)
   Genes: CYP3A5 or CYP2C8 or CYP3A4
   Evidence: PMID 1929403, 15998357, 11029845 Closed in the default model.

523. 6HLVSTitr (MAR12915)
   6'-beta-hydroxy-lovastatin lactone form [endoplasmic reticulum] → 6'-beta-hydroxy-lovastatin lactone form [cytosol] Closed in the default model.

524. oxidation of lovastatin to 6-exomethylene-lovastatin in hepatocytes (MAR12781), EC 1.14.13.-, 1.14.14.1
   H+ + NADPH + O2 + lovastatin lactone form → 2 H2O + NADP+ + 6'-exomethylene-lovastatin lactone form  (endoplasmic reticulum)
   Genes: CYP3A5 or CYP2C8 or CYP3A4
   Evidence: PMID 1929403, 15998357, 11029845 Closed in the default model.

525. 6MELVSTitr (MAR12920)
   6'-exomethylene-lovastatin lactone form [endoplasmic reticulum] → 6'-exomethylene-lovastatin lactone form [cytosol] Closed in the default model.

526. efflux of midazolam-glucuronide into hepatic vein (MAR12784)
   Midazolam-glucuronide [cytosol] → Midazolam-glucuronide [extracellular]
   Evidence: PMID 18256203, 7199324 Closed in the default model.

527. uptake of midazolam by enterocytes (MAR12785)
   Midazolam [extracellular] ⇌ Midazolam [cytosol]
   Evidence: PMID 17498391

528. efflux of midazolam by P-gp from the enterocytes into lumen (MAR12786), EC 3.6.3.44
   ATP [cytosol] + H2O [cytosol] + Midazolam [cytosol] → ADP [cytosol] + H+ [cytosol] + Pi [cytosol] + Midazolam [extracellular]
   Genes: ABCB1
   Evidence: PMID 12751631

529. MDZitr (MAR12968)
   Midazolam [cytosol] → Midazolam [endoplasmic reticulum] Closed in the default model.

530. MDZGLChr (MAR12995)
   UDP-glucuronate + Midazolam → UDP + Midazolam-glucuronide  (endoplasmic reticulum) Closed in the default model.

531. MDZGLCitr (MAR12969)
   Midazolam-glucuronide [endoplasmic reticulum] → Midazolam-glucuronide [cytosol] Closed in the default model.

532. efflux of pitavastatin by BCRP from the enterocytes into lumen (MAR12811)
   ATP [cytosol] + H2O [cytosol] + pitavastatin [cytosol] → ADP [cytosol] + H+ [cytosol] + Pi [cytosol] + pitavastatin [extracellular]
   Genes: ABCG2 Closed in the default model.

533. uptake of pitavastatin by enterocytes (MAR12820)
   HCO3- [cytosol] + pitavastatin [extracellular] → HCO3- [extracellular] + pitavastatin [cytosol]
   Genes: SLCO1A2 or SLCO2B1 Closed in the default model.

534. efflux of pitavastatin from enterocytes into portal blood (MAR12819)
   pitavastatin [cytosol] → pitavastatin [extracellular]
   Evidence: PMID 17721009, 17657716, 17086094 Closed in the default model.

535. PTVSTitr (MAR13021)
   pitavastatin [cytosol] → pitavastatin [endoplasmic reticulum] Closed in the default model.

536. glucuronidation of pitavastatin in hepatocytes (MAR12812), EC 2.4.1.17
   2 UDP-glucuronate + pitavastatin → 2 UDP + pitavastatin-glucuronide  (endoplasmic reticulum)
   Genes: UGT1A6 or UGT2B7 or UGT1A1 or UGT1A3 or UGT1A4
   Evidence: PMID 12519692, 15801541, 11950779 Closed in the default model.

537. spontaneous conversion of glucuronide to lactone form of pitavastatin in hepatocytes (MAR12813)
   pitavastatin-glucuronide → 2 glucuronate + pitavastatin-lactone  (endoplasmic reticulum)
   Evidence: PMID 12519692, 15801541, 11950779 Closed in the default model.

538. hydrolysis of latone to free acid form of pitavastatin in hepatocytes (MAR12818), EC 3.1.1.2
   2 H2O + pitavastatin-lactone → 2 H+ + pitavastatin  (endoplasmic reticulum)
   Genes: PON3
   Evidence: PMID 12519692, 15801541, 11950779 Closed in the default model.

539. oxidation of pitavastatin to pitavastatin-M13 in hepatocytes (MAR12815), EC 1.14.13.-, 1.14.14.1
   H+ + NADPH + 2 O2 + pitavastatin → H2O2 + NADP+ + pitavastatin-M13  (endoplasmic reticulum)
   Genes: CYP2C9 or CYP2C8
   Evidence: PMID 12519692, 10077432 Closed in the default model.

540. PTVSTM13itr (MAR12975)
   pitavastatin-M13 [endoplasmic reticulum] → pitavastatin-M13 [cytosol] Closed in the default model.

541. PTVSTM13te (MAR12976)
   pitavastatin-M13 [cytosol] → pitavastatin-M13 [extracellular] Closed in the default model.

542. oxidation of pitavastatin to pitavastatin-M3 in hepatocytes (MAR12817), EC 1.14.13.-
   O2 + pitavastatin → 2 H2O + pitavastatin-M3  (endoplasmic reticulum)
   Genes: CYP3A4
   Evidence: PMID 12519692, 10077432 Closed in the default model.

543. PTVSTLACitr (MAR12974)
   pitavastatin-lactone [endoplasmic reticulum] → pitavastatin-lactone [cytosol] Closed in the default model.

544. exit of pravastatin-lactone into hepatic vein (MAR12814)
   pitavastatin-lactone [cytosol] → pitavastatin-lactone [extracellular]
   Evidence: PMID 12519692, 22356292 Closed in the default model.

545. pravastatin efflux into lumen for excretion into feces (MAR12821)
   ATP [cytosol] + H2O [cytosol] + pravastatin [cytosol] → ADP [cytosol] + H+ [cytosol] + Pi [cytosol] + pravastatin [extracellular]
   Genes: ABCC2 or ABCG2
   Evidence: PMID 17177112 Closed in the default model.

546. uptake of pravastatin by enterocytes via proton coupled mechanism (MAR12825)
   H+ [extracellular] + pravastatin [extracellular] ⇌ H+ [cytosol] + pravastatin [cytosol]
   Evidence: PMID 11192473, 1680649, 11192473

547. pravastatin exit into portal blood (MAR12827)
   pravastatin [cytosol] → pravastatin [extracellular]
   Evidence: PMID 11192473 Closed in the default model.

548. uptake of pravastatin by enterocytes (MAR12826)
   HCO3- [cytosol] + pravastatin [extracellular] → HCO3- [extracellular] + pravastatin [cytosol]
   Genes: SLCO2B1
   Evidence: PMID 12724351 Closed in the default model.

549. PVSitr (MAR12979)
   pravastatin [cytosol] ⇌ pravastatin [endoplasmic reticulum]

550. glucuronidation of pravastatin in hepatocytes (MAR12822)
   UDP-glucuronate + pravastatin → H+ + UDP + pravastatin glucuronide  (endoplasmic reticulum)
   Evidence: PMID 1680649, 11950779 Closed in the default model.

551. PVSGLUCitr (MAR12980)
   pravastatin glucuronide [endoplasmic reticulum] → pravastatin glucuronide [cytosol] Closed in the default model.

552. efflux of pravastatin glucuronide into bile (MAR12823)
   ATP [cytosol] + H2O [cytosol] + pravastatin glucuronide [cytosol] → ADP [cytosol] + H+ [cytosol] + Pi [cytosol] + pravastatin glucuronide [extracellular]
   Genes: ABCC2 or ABCB11 or ABCG2
   Evidence: PMID 16714062, 17177112 Closed in the default model.

553. exit of pravastatin glucuronide into hepatic vein (MAR12824)
   pravastatin glucuronide [cytosol] → pravastatin glucuronide [extracellular]
   Evidence: PMID 1680649, 11192473, 9804052, 16714062, 18563955 Closed in the default model.

554. formation of triol metabolite of pravastatin in hepatocytes (MAR12869), EC 1.14.13.-
   2 H+ + 2 NADPH + 2 O2 + pravastatin → H2O2 + 2 NADP+ + triol metabolite of pravastatin  (endoplasmic reticulum)
   Genes: CYP3A4
   Evidence: PMID 9929499, 1680649, 9804052, 11192474 Closed in the default model.

555. TRIPVSitr (MAR13019)
   triol metabolite of pravastatin [endoplasmic reticulum] → triol metabolite of pravastatin [cytosol] Closed in the default model.

556. efflux of triol metabolite of pravastatin into bile (MAR12870)
   ATP [cytosol] + H2O [cytosol] + triol metabolite of pravastatin [cytosol] → ADP [cytosol] + H+ [cytosol] + Pi [cytosol] + triol metabolite of pravastatin [extracellular]
   Genes: ABCC2 or ABCB11 or ABCG2
   Evidence: PMID 16714062, 17177112 Closed in the default model.

557. exit of triol metabolite of pravastatin into hepatic vein (MAR12871)
   triol metabolite of pravastatin [cytosol] → triol metabolite of pravastatin [extracellular]
   Evidence: PMID 1680649, 11192473, 9804052, 16714062, 18563955 Closed in the default model.

558. efflux of simvastatin dihydroxy acid form into bile (MAR12838)
   ATP [cytosol] + H2O [cytosol] + simvastatin dihydroxy acid form [cytosol] → ADP [cytosol] + H+ [cytosol] + Pi [cytosol] + simvastatin dihydroxy acid form [extracellular]
   Genes: ABCB1

559. efflux of simvastatin dihydroxy acid form into hepatic vein (MAR12840)
   simvastatin dihydroxy acid form [cytosol] ⇌ simvastatin dihydroxy acid form [extracellular]
   Evidence: PMID 1971563

560. beta-glucuronidation of simvastatin-acyl-glucuronide to simvastatin dihydroxy acid form (MAR12839), EC 3.2.1.31
   H2O + simvastatin-acyl-glucuronide → glucuronate + H+ + simvastatin dihydroxy acid form  (endoplasmic reticulum)
   Genes: GUSB
   Evidence: PMID 11950779

561. glucuronidation of the open acid form of simvastatin (MAR12843), EC 2.4.1.17
   UDP-glucuronate + simvastatin dihydroxy acid form → UDP + simvastatin-acyl-glucuronide  (endoplasmic reticulum)
   Genes: UGT1A1 or UGT1A3
   Evidence: PMID 11950779

562. spontaneous conversion of glucuronide to lactone form of simvastatin (MAR12842)
   simvastatin-acyl-glucuronide → glucuronate + simvastatin lactone form  (endoplasmic reticulum)
   Evidence: PMID 11950779 Closed in the default model.

563. efflux of simvastatin by P-gp from the enterocytes into lumen (MAR12841), EC 3.6.3.44
   ATP [cytosol] + H2O [cytosol] + simvastatin lactone form [cytosol] → ADP [cytosol] + H+ [cytosol] + Pi [cytosol] + simvastatin lactone form [extracellular]
   Genes: ABCB1
   Evidence: PMID 15616150

564. uptake of simvastatin by enterocytes (MAR12846)
   simvastatin lactone form [extracellular] ⇌ simvastatin lactone form [cytosol]
   Evidence: PMID 16714062

565. conversion of simvastatin pro-drug to active form (MAR12844), EC 3.1.1.2
   H2O + simvastatin lactone form → H+ + simvastatin dihydroxy acid form  (cytosol)
   Genes: PON3
   Evidence: PMID 1976071, 9321523, 1971563, 11950779 Closed in the default model.

566. conversion of open acid form to lactone form of simvastatin (MAR12845)
   ATP + simvastatin dihydroxy acid form → AMP + PPi + simvastatin lactone form  (cytosol)
   Evidence: PMID 11950779 Closed in the default model.

567. SMVitr (MAR13012)
   simvastatin lactone form [cytosol] → simvastatin lactone form [endoplasmic reticulum] Closed in the default model.

568. SMVACIDitr (MAR13020)
   simvastatin dihydroxy acid form [cytosol] → simvastatin dihydroxy acid form [endoplasmic reticulum] Closed in the default model.

569. uptake of simvastatin by hepatocytes (MAR12847)
   HCO3- [cytosol] + simvastatin lactone form [extracellular] → HCO3- [extracellular] + simvastatin lactone form [cytosol]
   Genes: SLCO1B1
   Evidence: PMID 21245207, 19785645, 21942630 Closed in the default model.

570. uptake of tacrolimus by enterocytes (MAR12851)
   Tacrolimus [extracellular] ⇌ Tacrolimus [cytosol]
   Evidence: PMID 12676880

571. efflux of tacrolimus into intestinal lumen by P-gp (MAR12852)
   ATP [cytosol] + H2O [cytosol] + Tacrolimus [cytosol] → ADP [cytosol] + H+ [cytosol] + Pi [cytosol] + Tacrolimus [extracellular]
   Genes: ABCB1

572. TACRitr (MAR12982)
   Tacrolimus [cytosol] → Tacrolimus [endoplasmic reticulum] Closed in the default model.